Path2Models BMID000000142406: Naphthalene degradation
Organism: Escherichia coli (strain ATCC 33849 / DSM 4235 / NCIB 12045 / K12 / DH1)
2 reactions and 4 genes.
The model assigns no subsystems; reactions are grouped by the KEGG pathway of their KEGG reaction, so a group may be only a fragment of its pathway. Arrows are two-way because the pipeline did not curate directions.

- H(+) + NADH(2-) + 1-naphthaldehyde <=> (1-naphthyl)methanol + NAD(+) in the intracellular. 1-hydroxymethylnaphthalene:NAD+ oxidoreductase (EC 1.1.1.1), encoded by EcDH1_0119 or EcDH1_2169 or EcDH1_2409 or EcDH1_3250. KEGG R06917.
- H(+) + NADH(2-) + 2-naphthaldehyde <=> (2-naphthyl)methanol + NAD(+) in the intracellular. (2-naphthyl)methanol:NAD+ oxidoreductase (EC 1.1.1.1, 1.1.1.90), encoded by EcDH1_0119 or EcDH1_2169 or EcDH1_2409 or EcDH1_3250. KEGG R06927.

Genes: EcDH1_0119, EcDH1_2169, EcDH1_2409, EcDH1_3250